One subsystem of Lactobacillus helveticus strain M92 (Tjmoutinho/Lactobacillus), a genome-scale metabolic model of Lactobacillus helveticus: 18 reactions and 4 genes.
The model file names no subsystems; reactions are grouped by the subsystem or pathway that their identifiers have in BiGG, VMH, KEGG or MetaCyc, so a group may be only a fragment of its pathway.

- NADH + 2 H+ + (2E)-Dodecenoyl-[acp] => NAD + Dodecanoyl-ACP in the cytosol. Dodecanoyl-[acyl-carrier protein]:malonyl-CoA C-acyltransferase(decarboxylating, oxoacyl- and enoyl-reducing) (EC 1.3.1.9, 2.3.1.86), encoded by 1587_._159_._peg_._455.
- Dodecanoyl-ACP + Malonyl-acyl-carrierprotein- => CO2 + 3-oxotetradecanoyl-acp + ACP in the cytosol. dodecanoyl-[acyl-carrier-protein]:malonyl-[acyl-carrier-protein] C-acyltransferase (decarboxylating) (EC 2.3.1.179, 2.3.1.180, 2.3.1.41), encoded by 1587_._159_._peg_._445 and 1587_._159_._peg_._449.
- CoA + H+ + hexadecanoyl-acp <=> Palmitoyl-CoA + ACP in the cytosol. [Acyl-carrier-protein] acetyltransferase, encoded by 1587_._159_._peg_._447.
- H+ + Malonyl-CoA + ACP <=> CoA + Malonyl-acyl-carrierprotein- in the cytosol. Malonyl-CoA:[acyl-carrier-protein] S-malonyltransferase (EC 2.3.1.39, 2.3.1.85, 2.3.1.86), encoded by 1587_._159_._peg_._447.
- Butyryl-ACP + Malonyl-acyl-carrierprotein- => CO2 + 3-Oxohexanoyl-[acp] + ACP in the cytosol. butyryl-[acyl-carrier protein]:malonyl-[acyl-carrier-protein] C-acyltransferase (decarboxylating) (EC 2.3.1.179, 2.3.1.180, 2.3.1.41), encoded by 1587_._159_._peg_._445 and 1587_._159_._peg_._449.
- Acetyl-CoA + ACP <=> CoA + Acetyl-ACP in the cytosol. acetyl-CoA:[acyl-carrier-protein] S-acetyltransferase (EC 2.3.1.179, 2.3.1.180, 2.3.1.38), encoded by 1587_._159_._peg_._445 and 1587_._159_._peg_._449.
- Malonyl-acyl-carrierprotein- + Acetyl-ACP => CO2 + Acetoacetyl-ACP + ACP in the cytosol. Acyl-[acyl-carrier-protein]:malonyl-[acyl-carrier-protein] C-acyltransferase (decarboxylating) (EC 2.3.1.179, 2.3.1.180, 2.3.1.41), encoded by 1587_._159_._peg_._445 and 1587_._159_._peg_._449.
- H+ + Hexanoyl-ACP + Malonyl-acyl-carrierprotein- => CO2 + 3-oxooctanoyl-acp + ACP in the cytosol. hexanoyl-[acyl-carrier protein]:malonyl-[acyl-carrier-protein] C-acyltransferase (decarboxylating) (EC 2.3.1.179, 2.3.1.180, 2.3.1.41), encoded by 1587_._159_._peg_._445 and 1587_._159_._peg_._449.
- Decanoyl-ACP + Malonyl-acyl-carrierprotein- => CO2 + 3-oxododecanoyl-acp + ACP in the cytosol. Decanoyl-[acyl-carrier protein]:malonyl-[acyl-carrier-protein] C-acyltransferase (decarboxylating) (EC 2.3.1.179, 2.3.1.180, 2.3.1.41), encoded by 1587_._159_._peg_._445 and 1587_._159_._peg_._449.
- Myristoyl-ACP + Malonyl-acyl-carrierprotein- => CO2 + 3-oxohexadecanoyl-acp + ACP in the cytosol. Tetradecanoyl-[acyl-carrier protein]:malonyl-[acyl-carrier-protein] C-acyltransferase (decarboxylating) (EC 2.3.1.179, 2.3.1.180, 2.3.1.41), encoded by 1587_._159_._peg_._445 and 1587_._159_._peg_._449.
- Octanoyl-ACP + Malonyl-acyl-carrierprotein- => CO2 + 3-oxodecanoyl-acp + ACP in the cytosol. Octanoyl-[acyl-carrier protein]:malonyl-[acyl-carrier-protein] C-acyltransferase (decarboxylating) (EC 2.3.1.179, 2.3.1.180, 2.3.1.41), encoded by 1587_._159_._peg_._445 and 1587_._159_._peg_._449.
- NADH + 2 H+ + (2E)-Decenoyl-[acp] => NAD + Decanoyl-ACP in the cytosol. Decanoyl-[acyl-carrier protein]:malonyl-CoA C-acyltransferase(decarboxylating, oxoacyl- and enoyl-reducing) (EC 1.3.1.9, 2.3.1.86), encoded by 1587_._159_._peg_._455.
- NADH + 2 H+ + But-2-enoyl-[acyl-carrier protein] => NAD + Butyryl-ACP in the cytosol. Butyryl-[acyl-carrier protein]:malonyl-CoA C-acyltransferase(decarboxylating, oxoacyl- and enoyl-reducing) (EC 1.3.1.9, 2.3.1.86), encoded by 1587_._159_._peg_._455.
- NADH + H+ + (2E)-Octadecenoyl-[acp] <=> NAD + Stearoyl-[acyl-carrier protein] in the cytosol. rxn07579 (EC 1.3.1.-, 1.3.1.9), encoded by 1587_._159_._peg_._455.
- NADH + H+ + (2E)-Octenoyl-[acp] => NAD + Octanoyl-ACP in the cytosol. Octanoyl-[acyl-carrier protein]:malonyl-CoA C-acyltransferase(decarboxylating, oxoacyl- and enoyl-reducing) (EC 1.3.1.9, 2.3.1.86), encoded by 1587_._159_._peg_._455.
- NADH + H+ + (2E)-Hexadecenoyl-[acp] => NAD + hexadecanoyl-acp in the cytosol. Hexadecanoyl-[acyl-carrier protein]:malonyl-CoA C-acyltransferase(decarboxylating, oxoacyl- and enoyl-reducing) (EC 1.3.1.9, 2.3.1.86), encoded by 1587_._159_._peg_._455.
- NADH + 2 H+ + (2E)-Tetradecenoyl-[acp] => NAD + Myristoyl-ACP in the cytosol. Tetradecanoyl-[acyl-carrier protein]:malonyl-CoA C-acyltransferase(decarboxylating, oxoacyl- and enoyl-reducing) (EC 1.3.1.9, 2.3.1.86), encoded by 1587_._159_._peg_._455.
- NADH + H+ + (2E)-Hexenoyl-[acp] => NAD + Hexanoyl-ACP in the cytosol. Hexanoyl-[acyl-carrier protein]:malonyl-CoA C-acyltransferase(decarboxylating, oxoacyl- and enoyl-reducing) (EC 1.3.1.9, 2.3.1.86), encoded by 1587_._159_._peg_._455.

Genes: 1587_._159_._peg_._445, 1587_._159_._peg_._449, 1587_._159_._peg_._455, 1587_._159_._peg_._447

Subsystem: Fatty acid biosynthesis